A KEGG organism pathway
Organism: Bordetella bronchiseptica RB50 (Prokaryotes > Bacteria > Betaproteobacteria > Bordetella)
Projected from a reference pathway through KEGG orthologs, so not all of it need apply to this organism.

## Reactions
Succinate + Quinone => Fumarate + Hydroquinone. Quinone + Succinate <=> Hydroquinone + Fumarate (R02164, EC 1.3.5.1). Catalysed by succinate dehydrogenase flavoprotein subunit: sdhA (BB3680); succinate dehydrogenase iron-sulfur subunit: sdhB (BB3679); succinate dehydrogenase cytochrome b subunit: sdhC (BB3682); succinate dehydrogenase membrane anchor subunit: sdhD (BB3681).
Ubiquinone + NADH + H+ => Ubiquinol + NAD+. Ubiquinone + NADH + H+ + 4 H+ <=> Ubiquinol + NAD+ + 4 H+ (R11945, EC 7.1.1.2). Catalysed by NADH-quinone oxidoreductase subunit A: nuoA (BB3841); NADH-quinone oxidoreductase subunit B: nuoB (BB3840); NADH-quinone oxidoreductase subunit C: nuoC (BB3839); NADH-quinone oxidoreductase subunit D: nuoD (BB3838); NADH-quinone oxidoreductase subunit E: nuoE (BB3837); NADH-quinone oxidoreductase subunit F: nuoF (BB3836); NADH-quinone oxidoreductase subunit G: nuoG (BB3835); NADH-quinone oxidoreductase subunit H: nuoH (BB3834); NADH-quinone oxidoreductase subunit I: nuoI (BB3833); NADH-quinone oxidoreductase subunit J: nuoJ (BB3832); NADH-quinone oxidoreductase subunit K: nuoK (BB3831); NADH-quinone oxidoreductase subunit L: nuoL (BB3830); NADH-quinone oxidoreductase subunit M: nuoM (BB3829); NADH-quinone oxidoreductase subunit N: nuoN (BB3828).

## Other genes on the map
ndh (BB0958): putative NADH dehydrogenase [K03885; EC 1.6.5.9]
petA (BB4870): ubiquinol-cytochrome C reductase iron-sulfur subunit [K00411; EC 7.1.1.8]
petB (BB4871): cytochrome B [K00412]
petC (BB4872): cytochrome C1 precursor [K00413]
BB4822: UbiA prenyltransferase family protein [K02257; EC 2.5.1.141]
cyoD (BB1286): cytochrome 0 ubiquinol oxidase [K02300]
BB1307: cytochrome ubiquinol oxidase subunit IV [K02300]
coIII (BB4827): putative cytochrome c oxidase, subunit III [K02276; EC 7.1.1.9]
ctaD (BB4674): cytochrome c oxidase polypeptide I [K02274; EC 7.1.1.9]
ctaD (BB4830): cytochrome c oxidase polypeptide I [K02274; EC 7.1.1.9]
BB4831: putative bifunctional protein [K02275; EC 7.1.1.9]
BB4823: putative cytochrome oxidase assembly protein [K02259; EC 1.17.99.9]
BB3329: probable cytochrome C oxidase subunit [K00404; EC 7.1.1.9]
BB3328: probable cytochrome C oxidase subunit [K00405]
BB3327: cytochrome C oxidase subunit [K00407]
BB3326: putative cytochrome C oxidase subunit [K00406]
cyoC (BB1285): cytochrome O ubiquinol oxidase [K02299]
BB1308: cytochrome ubiquinol oxidase subunit III [K02299]
cyoB (BB1284): ubiquinol oxidase polypeptide I [K02298; EC 7.1.1.3]
BB1309: cytochrome ubiquinol oxidase subunit I [K02298; EC 7.1.1.3]
cyoA (BB1283): putative ubiquinol oxidase polypeptide II [K02297; EC 7.1.1.3]
BB1310: putative ubiquinol oxidase subunit II [K02297; EC 7.1.1.3]
cioA (BB1238): cytochrome oxidase subunit I [K00425; EC 7.1.1.7]
BB4012: putative transmembrane cytochrome oxidase [K00425; EC 7.1.1.7]
cydA (BB4498): cytochrome D ubiquinol oxidase subunit I [K00425; EC 7.1.1.7]
cioB (BB1239): cytochrome oxidase subunit II [K00426; EC 7.1.1.7]
BB4011: putative cytochrome oxidase [K00426; EC 7.1.1.7]
cydB (BB4497): cytochrome D ubiquinol oxidase subunit II [K00426; EC 7.1.1.7]
BB4496: putative exported protein [K00424; EC 7.1.1.7]
BB1839: putative cytochrome c [K08738]
cyt (BB4215): cytochrome C552 precursor [K08738]
atpA (BB4607): ATP synthase alpha chain [K02111; EC 7.1.2.2, 7.2.2.1]
atpD (BB4605): ATP synthase beta chain [K02112; EC 7.1.2.2, 7.2.2.1]
atpG (BB4606): ATP synthase gamma chain [K02115]
atpH (BB4608): ATP synthase delta chain [K02113]
atpC (BB4604): ATP synthase epsilon chain [K02114]
atpB (BB4611): ATP synthase A chain [K02108]
atpF (BB4609): ATP synthase B chain [K02109]
atpE (BB4610): ATP synthase c chain [K02110]
ppa (BB2089): inorganic pyrophosphatase [K01507; EC 3.6.1.1]
ppk (BB1465): polyphosphate kinase [K00937; EC 2.7.4.1]
BB1265: conserved hypothetical protein [K22468; EC 2.7.4.34]

## Compounds on the reference map, across all species
H2O; ATP; NAD+; NADH; Oxygen; ADP; Orthophosphate; Diphosphate; Succinate; H+; Fumarate; Triphosphate

This pathway is Oxidative phosphorylation - Bordetella bronchiseptica RB50.
KEGG pathway bbr00190
Class: Metabolism > Energy metabolism

## Modules complete in this genome
Cytochrome c oxidase, cbb3-type (M00156)
Cytochrome bd ubiquinol oxidase (M00153)
NADH:quinone oxidoreductase, prokaryotes (M00144)
Succinate dehydrogenase, prokaryotes (M00149)
Cytochrome bc1 complex respiratory unit (M00151)
Cytochrome c oxidase, prokaryotes (M00155)
Cytochrome o ubiquinol oxidase (M00417)
F-type ATPase, prokaryotes and chloroplasts (M00157)
